Escherichia coli str. K-12 substr. MG1655 merged with RP_model_1_1 (brsynth/rptools): seed:Glycerolipid and Glycerophospholipid Metabolism in Bacteria/Diacylglycerol3P to Cardiolipin
Organism: Escherichia coli K-12
3 reactions and 3 genes.
The model file names no subsystems; reactions are grouped by the subsystem or pathway that their identifiers have in BiGG, VMH, KEGG or MetaCyc, so a group may be only a fragment of its pathway.

1. R42D0EFCB, EC 1.1.1.94
   H(+) + NADPH + dihydroxyacetone phosphate <=> NADP(+) + sn-glycerol 3-phosphate  (cytoplasm)
   Genes: GPDA_ECOLI

2. RE311AD49, EC 1.1.1.21, 1.1.1.72
   H(+) + NADH + D-glyceraldehyde <=> NAD(+) + glycerol  (cytoplasm)
   Genes: FRMA_ECOLI

3. R923AD9F1, EC 2.7.1.30
   ATP + glycerol => H(+) + sn-glycerol 3-phosphate + ADP  (cytoplasm)
   Genes: GLPK_ECOLI